Pathway: D-Amino acid metabolism - Staphylococcus aureus subsp. aureus JH9 (MRSA/VISA)
KEGG pathway saj00470
Organism: Staphylococcus aureus subsp. aureus JH9 (MRSA/VISA) (Prokaryotes > Bacteria > Bacilli > Staphylococcus)
The steps and any description are KEGG's general ones. This genome's genes are matched to them by orthology.
Class: Metabolism > Metabolism of other amino acids

[Staphylopine biosynthesis, L-histidine => staphylopine (module M00949, complete in this genome)]
Step 1: L-Histidine <=> D-Histidine (R12313, EC 5.1.1.24). Catalysed by histidine racemase: SaurJH9_2497.
Step 2: D-Histidine => (2S)-2-Amino-4-{[(1R)-1-carboxy-2-(1H-imidazol-4-yl)ethyl]amino}butanoate. S-Adenosyl-L-methionine + D-Histidine <=> (2S)-2-Amino-4-{[(1R)-1-carboxy-2-(1H-imidazol-4-yl)ethyl]amino}butanoate + 5'-Methylthioadenosine (R12341, EC 2.5.1.152). Catalysed by histidine 2-aminobutanoyltransferase: SaurJH9_2496.
Step 3: (2S)-2-Amino-4-{[(1R)-1-carboxy-2-(1H-imidazol-4-yl)ethyl]amino}butanoate => Staphylopine. Staphylopine + NADP+ + H2O <=> (2S)-2-Amino-4-{[(1R)-1-carboxy-2-(1H-imidazol-4-yl)ethyl]amino}butanoate + Pyruvate + NADPH + H+ (R12237, EC 1.5.1.52). Catalysed by staphylopine/pseudopaline/yersinopine dehydrogenase: SaurJH9_2495.

[Further reactions]
  D-Ornithine <=> 5-Amino-2-oxopentanoic acid. D-Ornithine + 2-Oxo acid <=> 5-Amino-2-oxopentanoic acid + D-Amino acid (R02459, EC 2.6.1.21). Catalysed by D-alanine transaminase: SaurJH9_1805.
  D-Arginine <=> 5-Guanidino-2-oxopentanoate. D-Arginine + 2-Oxo acid <=> 5-Guanidino-2-oxopentanoate + D-Amino acid (R02924, EC 2.6.1.21). Catalysed by D-alanine transaminase: SaurJH9_1805.
  L-Alanine <=> D-Alanine (R00401, EC 5.1.1.1). Catalysed by alanine racemase: SaurJH9_1460, SaurJH9_2107.
  D-Alanine <=> Pyruvate. D-Alanine + 2-Oxoglutarate <=> Pyruvate + D-Glutamate (R01148, EC 2.6.1.21). Catalysed by D-alanine transaminase: SaurJH9_1805.
  D-Alanine => D-Alanyl-D-alanine. ATP + 2 D-Alanine <=> ADP + Orthophosphate + D-Alanyl-D-alanine (R01150, EC 6.3.2.4). Catalysed by D-alanine-D-alanine ligase: SaurJH9_2120.
  D-Alanine <=> Pyruvate. D-Amino acid + Pyruvate <=> 2-Oxo acid + D-Alanine (R01344, EC 2.6.1.21). Catalysed by D-alanine transaminase: SaurJH9_1805.
  D-Alanine => O-D-Alanyl-poly(ribitol phosphate). ATP + D-Alanine + Poly(ribitol phosphate) <=> AMP + Diphosphate + O-D-Alanyl-poly(ribitol phosphate) (R02718, EC 6.1.1.13). Catalysed by D-alanine--poly(phosphoribitol) ligase subunit 1: SaurJH9_0932; D-alanine--poly(phosphoribitol) ligase subunit 2: SaurJH9_0934.
  D-Glutamine => D-Glutamate. D-Glutamine + H2O <=> D-Glutamate + Ammonia (R01579, EC 3.5.1.2). Catalysed by phosphoribosylformylglycinamidine synthase subunit PurQ / glutaminase: SaurJH9_1128.
  D-Glutamate => UDP-N-acetylmuramoyl-L-alanyl-D-glutamate. ATP + UDP-N-acetylmuramoyl-L-alanine + D-Glutamate <=> ADP + Orthophosphate + UDP-N-acetylmuramoyl-L-alanyl-D-glutamate (R02783, EC 6.3.2.9). Catalysed by UDP-N-acetylmuramoylalanine--D-glutamate ligase: SaurJH9_1242.
  L-Glutamate <=> D-Glutamate (R00260, EC 5.1.1.3). Catalysed by glutamate racemase: SaurJH9_1209.
  L-Ornithine <=> D-Ornithine (R00672, EC 5.1.1.12). Catalysed by ornithine racemase: SaurJH9_2209.
  D-Phenylalanine <=> Phenylpyruvate. D-Phenylalanine + 2-Oxoglutarate <=> Phenylpyruvate + D-Glutamate (R01582, EC 2.6.1.21). Catalysed by D-alanine transaminase: SaurJH9_1805.
  meso-2,6-Diaminoheptanedioate => L-Lysine. meso-2,6-Diaminoheptanedioate <=> L-Lysine + CO2 (R00451, EC 4.1.1.20). Catalysed by diaminopimelate decarboxylase: SaurJH9_1461.
  D-Lysine => 6-Amino-2-oxohexanoate. D-Lysine + 2-Oxo acid <=> 6-Amino-2-oxohexanoate + D-Amino acid (R02851, EC 2.6.1.21). Catalysed by D-alanine transaminase: SaurJH9_1805.
  Pseudopaline + NADP+ + H2O <=> N-[(3S)-3-Amino-3-carboxypropyl]-L-histidine + 2-Oxoglutarate + NADPH + H+ (R13703). Catalysed by staphylopine/pseudopaline/yersinopine dehydrogenase: SaurJH9_2495.

[Modules complete in this genome]
  Staphylopine biosynthesis, L-histidine => staphylopine (M00949)
